Exchange and demand reactions in Limosilactobacillus reuteri
Subsystem of Lactobacillus reuteri strain KLR3004 (Tjmoutinho/Lactobacillus), a genome-scale metabolic model of Limosilactobacillus reuteri. It holds 80 reactions.

Boundary reactions, extracellular, both ways: H+; L-methionine R-oxide; Pb; Glycine; Salicin; Cd2+; GLUM; D-Fructose; H2O; L-Glutamate; Na+; Cu2+; L-Arabinose; D-Mannitol; GLCN; NH3; L-Arginine; Ornithine; Fe2+; Maltose; Glycerol; Phosphate; L-Methionine; Zn2+; D-Glucose; Sucrose; Dulcose; D-Serine; L-Serine; Xylose; D-Methionine; N-Acetyl-D-glucosamine; Ursin; XAN; Riboflavin; Sorbitol; D-Alanine; Galactose; Mg; L-Malate; D-Mannose; L-Lysine; fe3; Mn2+; Co2+; L-Methionine S-oxide; Cl-; 2-Oxoglutarate; Hg2+; TRHL; HYXN; BIOT; O2; Uracil; L-Glutamine; K+; Thiamin; CELB; CO2; L-Phenylalanine; Folate; L-Leucine; 4-Hydroxybenzoate; L-Tyrosine; Sulfate; Ca2+; Menaquinone 7; L-Isoleucine; Guanosine; CoA; L-Tryptophan; NADP; Oxidized glutathione; L-Histidine; Spermidine; S-Methyl-L-methionine; L-Valine; Heme; ocdca.
Boundary reactions, cytosol, both ways: Biomass.